One subsystem of 2702.441 (emmamglass/bacterialvaginosis_interactions), a genome-scale metabolic model of Gardnerella vaginalis: 4 reactions and 2 genes.
The model file names no subsystems; reactions are grouped by the subsystem or pathway that their identifiers have in BiGG, VMH, KEGG or MetaCyc, so a group may be only a fragment of its pathway.
Identifiers like gvg:HMPREF0421_20841 are KEGG genes, often of other species, which seem to stand in for this genome's matching genes.

- 2-Phenyl-1,3-propanediol monocarbamate + NAD ⇌ 3-Carbamoyl-2-phenylpropionaldehyde + NADH + H+ in the cytosol. 2-phenyl-1,3-propanediol monocarbamate:NAD+ oxidoreductase (EC 1.1.1.1), encoded by gvg:HMPREF0421_20841.
- 4-Hydroxy-5-phenyltetrahydro-1,3-oxazin-2-one + NAD → 5-Phenyl-1,3-oxazinane-2,4-dione + NADH + H+ in the cytosol. 4-hydroxy-5-phenyltetrahydro-1,3-oxazin-2-one:NAD+ oxidoreductase (EC 1.1.1.1), encoded by gvg:HMPREF0421_20841.
- Aldophosphamide + NADH + H+ ⇌ Alcophosphamide + NAD in the cytosol. alcophosphamide:NAD+ oxidoreductase (EC 1.1.1.1), encoded by gvg:HMPREF0421_20841.
- GSH + Aldophosphamide ⇌ 4-Glutathionyl cyclophosphamide + H2O in the cytosol. 4-Glutathionyl Cyclophosphamide Hydrolase (EC 2.5.1.18), encoded by abs:AZOBR_p1130155.

Genes: gvg:HMPREF0421_20841, abs:AZOBR_p1130155

Subsystem: Drug metabolism - cytochrome P450